Carbon metabolism - Billgrantia sulfidoxydans
KEGG pathway hsx01200
Organism: Billgrantia sulfidoxydans (Prokaryotes > Bacteria > other Gammaproteobacteria > Billgrantia)
Genes are placed on KEGG's reference pathway by orthology. The organism may not use every step.
Class: Pathway map

Carbon metabolism is the most basic aspect of life. This map presents an overall view of central carbon metabolism, where the number of carbons is shown for each compound denoted by a circle, excluding a cofactor (CoA, CoM, THF, or THMPT) that is replaced by an asterisk. The map contains carbon utilization pathways of glycolysis (map00010), pentose phosphate pathway (map00030), and citrate cycle (map00020), and six known carbon fixation pathways (map00710 and map00720) as well as some pathways of methane metabolism (map00680). The six carbon fixation pathways are: (1) reductive pentose phosphate cycle (Calvin cycle) in plants and cyanobacteria that perform oxygenic photosynthesis, (2) reductive citrate cycle in photosynthetic green sulfur bacteria and some chemolithoautotrophs, (3) 3-hydroxypropionate bi-cycle in photosynthetic green nonsulfur bacteria, two variants of 4-hydroxybutyrate pathways in Crenarchaeota called (4) hydroxypropionate-hydroxybutyrate cycle and (5) dicarboxylate-hydroxybutyrate cycle, and (6) reductive acetyl-CoA pathway in methanogenic bacteria.

Glycolysis (Embden-Meyerhof pathway), glucose => pyruvate (module M00001, complete in this genome):
Step 1: alpha-D-Glucose => alpha-D-Glucose 6-phosphate. ATP + alpha-D-Glucose <=> ADP + alpha-D-Glucose 6-phosphate (R01786, EC 2.7.1.2). Catalysed by glucokinase: glk (HNO51_15495).
Step 2: alpha-D-Glucose 6-phosphate <=> D-Fructose 6-phosphate (R13199, EC 5.3.1.9). Catalysed by glucose-6-phosphate isomerase: pgi (HNO51_14695), pgi (HNO51_19885).
Step 3: D-Fructose 6-phosphate => D-Fructose 1,6-bisphosphate. ATP + D-Fructose 6-phosphate <=> ADP + D-Fructose 1,6-bisphosphate (R00756, EC 2.7.1.11). Catalysed by ATP-dependent phosphofructokinase / diphosphate-dependent phosphofructokinase: HNO51_12940.
Step 4: D-Fructose 1,6-bisphosphate <=> Glycerone phosphate + D-Glyceraldehyde 3-phosphate (R01068, EC 4.1.2.13). Catalysed by fructose-bisphosphate aldolase, class II: HNO51_01840; fructose-bisphosphate aldolase, class I: HNO51_01865.
Step 5: Glycerone phosphate <=> D-Glyceraldehyde 3-phosphate. D-Glyceraldehyde 3-phosphate <=> Glycerone phosphate (R01015, EC 5.3.1.1). Catalysed by triosephosphate isomerase (TIM): HNO51_19725.
Step 6: D-Glyceraldehyde 3-phosphate <=> 3-Phospho-D-glyceroyl phosphate. D-Glyceraldehyde 3-phosphate + Orthophosphate + NAD+ <=> 3-Phospho-D-glyceroyl phosphate + NADH + H+ (R01061, EC 1.2.1.12). Catalysed by glyceraldehyde 3-phosphate dehydrogenase (phosphorylating): HNO51_12785, gap (HNO51_19870).
Step 7: 3-Phospho-D-glyceroyl phosphate <=> 3-Phospho-D-glycerate. ATP + 3-Phospho-D-glycerate <=> ADP + 3-Phospho-D-glyceroyl phosphate (R01512, EC 2.7.2.3). Catalysed by phosphoglycerate kinase: HNO51_01845.
Step 8: 3-Phospho-D-glycerate <=> 2-Phospho-D-glycerate. 2-Phospho-D-glycerate <=> 3-Phospho-D-glycerate (R01518, EC 5.4.2.11, 5.4.2.12). Catalysed by 2,3-bisphosphoglycerate-independent phosphoglycerate mutase: HNO51_00145; 2,3-bisphosphoglycerate-dependent phosphoglycerate mutase: HNO51_20195.
Step 9: 2-Phospho-D-glycerate <=> Phosphoenolpyruvate. 2-Phospho-D-glycerate <=> Phosphoenolpyruvate + H2O (R00658, EC 4.2.1.11). Catalysed by enolase 1/2/3: eno (HNO51_02785).
Step 10: Phosphoenolpyruvate => Pyruvate. ATP + Pyruvate <=> ADP + Phosphoenolpyruvate (R00200, EC 2.7.1.40). Catalysed by pyruvate kinase: pyk (HNO51_16150), pyk (HNO51_19875).

Citrate cycle (TCA cycle, Krebs cycle) (module M00009, complete in this genome):
Step 1: Acetyl-CoA + Oxaloacetate <=> Citrate. Citrate + CoA <=> Acetyl-CoA + H2O + Oxaloacetate (R00351, EC 2.3.3.1, 2.3.3.5). Catalysed by citrate synthase: gltA (HNO51_06495); 2-methylcitrate synthase: prpC (HNO51_14170).
Step 2: Citrate => Isocitrate. Citrate <=> cis-Aconitate + H2O (R01325, EC 4.2.1.3). Catalysed by aconitate hydratase: acnA (HNO51_02440), HNO51_07065; aconitate hydratase 2 / 2-methylisocitrate dehydratase: acnB (HNO51_09690). Then: Isocitrate <=> cis-Aconitate + H2O (R01900, EC 4.2.1.3). Catalysed by aconitate hydratase: acnA, HNO51_07065; aconitate hydratase 2 / 2-methylisocitrate dehydratase: acnB. Alternatively: Citrate <=> Isocitrate (R01324, EC 4.2.1.3). Catalysed by aconitate hydratase: acnA, HNO51_07065; aconitate hydratase 2 / 2-methylisocitrate dehydratase: acnB.
Step 3: Isocitrate => 2-Oxoglutarate. Isocitrate + NADP+ <=> Oxalosuccinate + NADPH + H+ (R01899, EC 1.1.1.42). Catalysed by isocitrate dehydrogenase: icd (HNO51_06780). Then: Oxalosuccinate <=> 2-Oxoglutarate + CO2 (R00268, EC 1.1.1.42). Catalysed by isocitrate dehydrogenase: icd. Alternatively: Isocitrate + NADP+ <=> 2-Oxoglutarate + CO2 + NADPH + H+ (R00267, EC 1.1.1.42). Catalysed by isocitrate dehydrogenase: icd.
Step 4: 2-Oxoglutarate + Enzyme N6-(lipoyl)lysine => [Dihydrolipoyllysine-residue succinyltransferase] S-succinyldihydrolipoyllysine. 2-Oxoglutarate + Thiamin diphosphate <=> 3-Carboxy-1-hydroxypropyl-ThPP + CO2 (R00621, EC 1.2.4.2). Catalysed by 2-oxoglutarate dehydrogenase E1 component: HNO51_06520. Then: 3-Carboxy-1-hydroxypropyl-ThPP + Enzyme N6-(lipoyl)lysine <=> [Dihydrolipoyllysine-residue succinyltransferase] S-succinyldihydrolipoyllysine + Thiamin diphosphate (R03316, EC 1.2.4.2). Catalysed by 2-oxoglutarate dehydrogenase E1 component: HNO51_06520. Alternatively: 2-Oxoglutarate + Enzyme N6-(lipoyl)lysine <=> [Dihydrolipoyllysine-residue succinyltransferase] S-succinyldihydrolipoyllysine + CO2 (R01700, EC 1.2.4.2). Catalysed by 2-oxoglutarate dehydrogenase E1 component: HNO51_06520.
Step 5: [Dihydrolipoyllysine-residue succinyltransferase] S-succinyldihydrolipoyllysine => Succinyl-CoA + Enzyme N6-(dihydrolipoyl)lysine. Succinyl-CoA + Enzyme N6-(dihydrolipoyl)lysine <=> CoA + [Dihydrolipoyllysine-residue succinyltransferase] S-succinyldihydrolipoyllysine (R02570, EC 2.3.1.61). Catalysed by 2-oxoglutarate dehydrogenase E2 component (dihydrolipoamide succinyltransferase): odhB (HNO51_06525).
Step 6: Enzyme N6-(dihydrolipoyl)lysine => Enzyme N6-(lipoyl)lysine. Enzyme N6-(dihydrolipoyl)lysine + NAD+ <=> Enzyme N6-(lipoyl)lysine + NADH + H+ (R07618, EC 1.8.1.4). Catalysed by dihydrolipoyl dehydrogenase: HNO51_03375, lpdA (HNO51_06530).
Step 7: Succinyl-CoA <=> Succinate. ATP + Succinate + CoA <=> ADP + Orthophosphate + Succinyl-CoA (R00405, EC 6.2.1.5). Catalysed by succinyl-CoA synthetase alpha subunit: sucD (HNO51_06540); succinyl-CoA synthetase beta subunit: sucC (HNO51_06535).
Step 8: Succinate <=> Fumarate. Quinone + Succinate <=> Hydroquinone + Fumarate (R02164, EC 1.3.5.1). Catalysed by succinate dehydrogenase flavoprotein subunit: HNO51_06510; succinate dehydrogenase iron-sulfur subunit: HNO51_01035, HNO51_06515; succinate dehydrogenase cytochrome b subunit: sdhC (HNO51_06500); succinate dehydrogenase membrane anchor subunit: sdhD (HNO51_06505).
Step 9: Fumarate <=> (S)-Malate. (S)-Malate <=> Fumarate + H2O (R01082, EC 4.2.1.2). Catalysed by fumarate hydratase, class I: HNO51_10850; fumarate hydratase, class II: HNO51_09395.
Step 10: (S)-Malate <=> Oxaloacetate. (S)-Malate + NAD+ <=> Oxaloacetate + NADH + H+ (R00342, EC 1.1.1.37). Catalysed by malate dehydrogenase: HNO51_15080.

Methylcitrate cycle (module M00982, complete in this genome):
Step 1: Oxaloacetate + Propanoyl-CoA <=> 2-Methylcitrate. 2-Methylcitrate + CoA <=> Propanoyl-CoA + Oxaloacetate + H2O (R00931, EC 2.3.3.5). Catalysed by 2-methylcitrate synthase: prpC.
Step 2: 2-Methylcitrate => 2-Methyl-trans-aconitate. 2-Methylcitrate <=> 2-Methyl-trans-aconitate + H2O (R11263, EC 4.2.1.117). Catalysed by 2-methylcitrate dehydratase (2-methyl-trans-aconitate forming): acnD (HNO51_14165).
Step 3: 2-Methyl-trans-aconitate <=> (Z)-But-2-ene-1,2,3-tricarboxylate (R11264, EC 5.3.3.-). Catalysed by 2-methylaconitate isomerase: prpF (HNO51_14160).
  Alternative to steps 2-3: 2-Methylcitrate => (Z)-But-2-ene-1,2,3-tricarboxylate. 2-Methylcitrate <=> (Z)-But-2-ene-1,2,3-tricarboxylate + H2O (R04424, EC 4.2.1.79). Catalysed by 2-methylcitrate dehydratase: prpD (HNO51_14155).
Step 4: (Z)-But-2-ene-1,2,3-tricarboxylate <=> (2S,3R)-3-Hydroxybutane-1,2,3-tricarboxylate. (2S,3R)-3-Hydroxybutane-1,2,3-tricarboxylate <=> (Z)-But-2-ene-1,2,3-tricarboxylate + H2O (R04425, EC 4.2.1.99). Catalysed by aconitate hydratase 2 / 2-methylisocitrate dehydratase: acnB; aconitate hydratase A / 2-methylisocitrate dehydratase: acnA, HNO51_07065.
Step 5: (2S,3R)-3-Hydroxybutane-1,2,3-tricarboxylate <=> Succinate. (2S,3R)-3-Hydroxybutane-1,2,3-tricarboxylate <=> Pyruvate + Succinate (R00409, EC 4.1.3.30). Catalysed by isocitrate/methylisocitrate lyase: HNO51_06720; methylisocitrate lyase: prpB (HNO51_14175).
Step 6: Succinate <=> Fumarate. Reaction R02164 (HNO51_06510, HNO51_01035, HNO51_06515, sdhC, sdhD), as in step 8 of module M00009.
Step 7: Fumarate <=> (S)-Malate. Reaction R01082 (HNO51_10850, HNO51_09395), as in step 9 of module M00009.
Step 8: (S)-Malate <=> Oxaloacetate. Reaction R00342 (HNO51_15080), as in step 10 of module M00009.

Pentose phosphate pathway, non-oxidative phase, fructose-6P => ribose-5P (module M00007, complete in this genome):
Step 1: D-Fructose 6-phosphate + D-Glyceraldehyde 3-phosphate <=> D-Erythrose 4-phosphate + D-Xylulose 5-phosphate (R01067, EC 2.2.1.1). Catalysed by transketolase: tkt (HNO51_01870).
Step 2: D-Erythrose 4-phosphate + D-Fructose 6-phosphate <=> Sedoheptulose 7-phosphate + D-Glyceraldehyde 3-phosphate. Sedoheptulose 7-phosphate + D-Glyceraldehyde 3-phosphate <=> D-Erythrose 4-phosphate + D-Fructose 6-phosphate (R08575, EC 2.2.1.2). Catalysed by transaldolase: tal (HNO51_06380), tal (HNO51_07400).
Step 3: Sedoheptulose 7-phosphate + D-Glyceraldehyde 3-phosphate <=> D-Ribose 5-phosphate + D-Xylulose 5-phosphate (R01641, EC 2.2.1.1). Catalysed by transketolase: tkt.
Step 4: D-Xylulose 5-phosphate <=> D-Ribulose 5-phosphate. D-Ribulose 5-phosphate <=> D-Xylulose 5-phosphate (R01529, EC 5.1.3.1). Catalysed by ribulose-phosphate 3-epimerase: rpe (HNO51_14290).
Step 5: D-Ribulose 5-phosphate <=> D-Ribose 5-phosphate. D-Ribose 5-phosphate <=> D-Ribulose 5-phosphate (R01056, EC 5.3.1.6). Catalysed by ribose 5-phosphate isomerase A: rpiA (HNO51_00090).

Glyoxylate cycle (module M00012, complete in this genome):
Step 1: Acetyl-CoA + Oxaloacetate <=> Citrate. Reaction R00351 (gltA, prpC), as in step 1 of module M00009.
Step 2: Citrate => cis-Aconitate. Reaction R01325 (acnA, HNO51_07065, acnB), as in step 2 of module M00009.
Step 3: cis-Aconitate => Isocitrate. Reaction R01900 (acnA, HNO51_07065, acnB), as in step 2 of module M00009.
Step 4: Isocitrate => Glyoxylate. Isocitrate <=> Succinate + Glyoxylate (R00479, EC 4.1.3.1). Catalysed by isocitrate/methylisocitrate lyase: HNO51_06720.
Step 5: Acetyl-CoA + Glyoxylate <=> (S)-Malate. (S)-Malate + CoA <=> Acetyl-CoA + H2O + Glyoxylate (R00472, EC 2.3.3.9). Catalysed by malate synthase: HNO51_20115.
Step 6: (S)-Malate <=> Oxaloacetate. Reaction R00342 (HNO51_15080), as in step 10 of module M00009.

Entner-Doudoroff pathway, glucose-6P => glyceraldehyde-3P + pyruvate (module M00008, complete in this genome):
Step 1: beta-D-Glucose 6-phosphate => D-Glucono-1,5-lactone 6-phosphate. beta-D-Glucose 6-phosphate + NADP+ <=> D-Glucono-1,5-lactone 6-phosphate + NADPH + H+ (R02736, EC 1.1.1.363, 1.1.1.49). Catalysed by glucose-6-phosphate 1-dehydrogenase: zwf (HNO51_15545).
Step 2: D-Glucono-1,5-lactone 6-phosphate => 6-Phospho-D-gluconate. D-Glucono-1,5-lactone 6-phosphate + H2O <=> 6-Phospho-D-gluconate (R02035, EC 3.1.1.31). Catalysed by 6-phosphogluconolactonase: pgl (HNO51_15540).
Step 3: 6-Phospho-D-gluconate => 2-Dehydro-3-deoxy-6-phospho-D-gluconate. 6-Phospho-D-gluconate <=> 2-Dehydro-3-deoxy-6-phospho-D-gluconate + H2O (R02036, EC 4.2.1.12). Catalysed by phosphogluconate dehydratase: HNO51_15490.
Step 4: 2-Dehydro-3-deoxy-6-phospho-D-gluconate <=> D-Glyceraldehyde 3-phosphate + Pyruvate (R05605, EC 4.1.2.14). Catalysed by 2-dehydro-3-deoxyphosphogluconate aldolase / (4S)-4-hydroxy-2-oxoglutarate aldolase: HNO51_15535.

Glycine cleavage system (module M00621, complete in this genome):
Step 1: Glycine + Lipoylprotein <=> [Protein]-S8-aminomethyldihydrolipoyllysine + CO2 (R03425, EC 1.4.4.2). Catalysed by glycine cleavage system P protein (glycine dehydrogenase): gcvP (HNO51_11100).
Step 2: [Protein]-S8-aminomethyldihydrolipoyllysine + Tetrahydrofolate <=> Dihydrolipoylprotein + 5,10-Methylenetetrahydrofolate + Ammonia (R04125, EC 2.1.2.10). Catalysed by glycine cleavage system T protein (aminomethyltransferase): gcvT (HNO51_11085).
Step 3: Dihydrolipoylprotein => Lipoylprotein. Dihydrolipoylprotein + NAD+ <=> Lipoylprotein + NADH + H+ (R03815, EC 1.8.1.4). Catalysed by dihydrolipoyl dehydrogenase: HNO51_03375, lpdA.
Step 4: From the substrate of step 2: Glycine + Tetrahydrofolate => Ammonia + 5,10-Methylenetetrahydrofolate. Glycine + Tetrahydrofolate + NAD+ <=> 5,10-Methylenetetrahydrofolate + Ammonia + CO2 + NADH + H+ (R01221, EC 1.4.1.27). Catalysed by glycine cleavage system P protein (glycine dehydrogenase): gcvP; dihydrolipoyl dehydrogenase: HNO51_03375, lpdA; glycine cleavage system T protein (aminomethyltransferase): gcvT; glycine cleavage system H protein: gcvH (HNO51_11095).

Serine biosynthesis, glycerate-3P => serine (module M00020, complete in this genome):
Step 1: 3-Phospho-D-glycerate => 3-Phosphonooxypyruvate. 3-Phospho-D-glycerate + NAD+ <=> 3-Phosphonooxypyruvate + NADH + H+ (R01513, EC 1.1.1.95). Catalysed by D-3-phosphoglycerate dehydrogenase / 2-oxoglutarate reductase: serA (HNO51_00435), HNO51_16885.
Step 2: 3-Phosphonooxypyruvate => O-Phospho-L-serine. O-Phospho-L-serine + 2-Oxoglutarate <=> 3-Phosphonooxypyruvate + L-Glutamate (R04173, EC 2.6.1.52). Catalysed by phosphoserine aminotransferase: serC (HNO51_11670), serC (HNO51_15980).
Step 3: O-Phospho-L-serine => L-Serine. O-Phospho-L-serine + H2O <=> L-Serine + Orthophosphate (R00582, EC 3.1.3.3). Catalysed by phosphoserine phosphatase: serB (HNO51_14675).

Cysteine biosynthesis, serine => cysteine (module M00021, complete in this genome):
Step 1: L-Serine => O-Acetyl-L-serine. L-Serine + Acetyl-CoA <=> O-Acetyl-L-serine + CoA (R00586, EC 2.3.1.30). Catalysed by serine O-acetyltransferase: cysE (HNO51_17620).
Step 2: O-Acetyl-L-serine + Hydrogen sulfide => L-Cysteine. O-Acetyl-L-serine + Hydrogen sulfide <=> L-Cysteine + Acetate (R00897, EC 2.5.1.47). Catalysed by cysteine synthase: cysK (HNO51_08900).

Phosphate acetyltransferase-acetate kinase pathway, acetyl-CoA => acetate (module M00579, complete in this genome):
Step 1: Acetyl-CoA <=> Acetyl phosphate. Acetyl-CoA + Orthophosphate <=> CoA + Acetyl phosphate (R00230, EC 2.3.1.8). Catalysed by phosphate acetyltransferase: HNO51_08175, HNO51_08530; phosphate acetyltransferase: pta (HNO51_05995).
Step 2: Acetyl phosphate <=> Acetate. ATP + Acetate <=> ADP + Acetyl phosphate (R00315, EC 2.7.2.1). Catalysed by acetate kinase: HNO51_06000, HNO51_08180, HNO51_08535.

Reductive pentose phosphate cycle (Calvin cycle) (module M00165, partly present):
Step 1: CO2 + D-Ribulose 1,5-bisphosphate => 3-Phospho-D-glycerate. Reaction R00024. No gene is listed for this step.
Step 2: 3-Phospho-D-glycerate <=> 3-Phospho-D-glyceroyl phosphate. Reaction R01512 (HNO51_01845), as in step 7 of module M00001.
Step 3: 3-Phospho-D-glyceroyl phosphate <=> D-Glyceraldehyde 3-phosphate. Reaction R01061 (HNO51_12785, gap), as in step 6 of module M00001.
Step 4: D-Glyceraldehyde 3-phosphate <=> Glycerone phosphate. Reaction R01015 (HNO51_19725), as in step 5 of module M00001.
Step 5: D-Glyceraldehyde 3-phosphate + Glycerone phosphate <=> D-Fructose 1,6-bisphosphate. Reaction R01068 (HNO51_01840, HNO51_01865), as in step 4 of module M00001.
Step 6: D-Fructose 1,6-bisphosphate => D-Fructose 6-phosphate. Reaction R00762. No gene is listed for this step.
Step 7: D-Fructose 6-phosphate + D-Glyceraldehyde 3-phosphate <=> D-Erythrose 4-phosphate + D-Xylulose 5-phosphate. Reaction R01067 (tkt), as in step 1 of module M00007.
Step 8: D-Erythrose 4-phosphate + Glycerone phosphate => Sedoheptulose 1,7-bisphosphate. Sedoheptulose 1,7-bisphosphate <=> Glycerone phosphate + D-Erythrose 4-phosphate (R01829, EC 4.1.2.13). Catalysed by fructose-bisphosphate aldolase, class II: HNO51_01840; fructose-bisphosphate aldolase, class I: HNO51_01865.
Step 9: From the product of step 7: D-Erythrose 4-phosphate + D-Fructose 6-phosphate <=> Sedoheptulose 7-phosphate + D-Glyceraldehyde 3-phosphate. Reaction R08575 (tal), as in step 2 of module M00007.
Step 10: From the product of step 8: Sedoheptulose 1,7-bisphosphate => Sedoheptulose 7-phosphate. Reaction R01845. No gene is listed for this step.
Step 11: Sedoheptulose 7-phosphate + D-Glyceraldehyde 3-phosphate <=> D-Ribose 5-phosphate + D-Xylulose 5-phosphate. Reaction R01641 (tkt), as in step 3 of module M00007.
Step 12: D-Ribose 5-phosphate <=> D-Ribulose 5-phosphate. Reaction R01056 (rpiA), as in step 5 of module M00007.
Step 13: From the product of step 11: D-Xylulose 5-phosphate <=> D-Ribulose 5-phosphate. Reaction R01529 (rpe), as in step 4 of module M00007.
Step 14: D-Ribulose 5-phosphate => D-Ribulose 1,5-bisphosphate. ATP + D-Ribulose 5-phosphate <=> ADP + D-Ribulose 1,5-bisphosphate (R01523, EC 2.7.1.19). Catalysed by phosphoribulokinase: HNO51_04795.

Reductive citrate cycle (Arnon-Buchanan cycle) (module M00173, partly present):
Step 1: Acetyl-CoA <=> Pyruvate. Reaction R01196 or R10866. No gene is listed for this step.
Step 2: Pyruvate => Phosphoenolpyruvate. ATP + Pyruvate + H2O <=> AMP + Phosphoenolpyruvate + Orthophosphate (R00199, EC 2.7.9.2). Catalysed by pyruvate, water dikinase: ppsA (HNO51_09665).
Step 3: Phosphoenolpyruvate => Oxaloacetate. Orthophosphate + Oxaloacetate <=> H2O + Phosphoenolpyruvate + CO2 (R00345, EC 4.1.1.31). Catalysed by phosphoenolpyruvate carboxylase: ppc (HNO51_07900).
  Alternative to steps 2-3: Pyruvate => Oxaloacetate. ATP + Pyruvate + HCO3- <=> ADP + Orthophosphate + Oxaloacetate (R00344, EC 6.4.1.1). Catalysed by pyruvate carboxylase subunit A: HNO51_12840.
Step 4: Oxaloacetate <=> (S)-Malate. Reaction R00342 (HNO51_15080), as in step 10 of module M00009.
Step 5: (S)-Malate <=> Fumarate. Reaction R01082 (HNO51_10850, HNO51_09395), as in step 9 of module M00009.
Step 6: Fumarate <=> Succinate. Reaction R02164 (HNO51_06510, HNO51_01035, HNO51_06515, sdhC, sdhD), as in step 8 of module M00009.
Step 7: Succinate <=> Succinyl-CoA. Reaction R00405 (sucD, sucC), as in step 7 of module M00009.
Step 8: Succinyl-CoA <=> 2-Oxoglutarate. Reaction R01197. No gene is listed for this step.
Step 9: 2-Oxoglutarate <=> Isocitrate. Reaction R00267 (icd), as in step 3 of module M00009.
Step 10: Isocitrate => cis-Aconitate. Reaction R01900 (acnA, HNO51_07065, acnB), as in step 2 of module M00009.
Step 11: cis-Aconitate => Citrate. Reaction R01325 (acnA, HNO51_07065, acnB), as in step 2 of module M00009.
Step 12: Citrate => (3S)-Citryl-CoA. Reaction R01322. No gene is listed for this step.
Step 13: (3S)-Citryl-CoA => Oxaloacetate + Acetyl-CoA. Reaction R00354. No gene is listed for this step.

Formaldehyde assimilation, serine pathway (module M00346, partly present):
Step 1: Glycine => L-Serine. 5,10-Methylenetetrahydrofolate + Glycine + H2O <=> Tetrahydrofolate + L-Serine (R00945, EC 2.1.2.1). Catalysed by glycine hydroxymethyltransferase: HNO51_01300, HNO51_15365.
Step 2: L-Serine => Hydroxypyruvate. L-Serine + Glyoxylate <=> Hydroxypyruvate + Glycine (R00588, EC 2.6.1.45). Catalysed by alanine-glyoxylate transaminase / serine-glyoxylate transaminase / serine-pyruvate transaminase: HNO51_16330.
Step 3: Hydroxypyruvate => D-Glycerate. D-Glycerate + NAD+ <=> Hydroxypyruvate + NADH + H+ (R01388, EC 1.1.1.29). Catalysed by glycerate dehydrogenase: HNO51_10805.
Step 4: D-Glycerate => 2-Phospho-D-glycerate. D-Glycerate + ATP <=> 2-Phospho-D-glycerate + ADP (R08572, EC 2.7.1.165). Catalysed by glycerate 2-kinase: HNO51_16155.
Step 5: 2-Phospho-D-glycerate <=> Phosphoenolpyruvate. Reaction R00658 (eno), as in step 9 of module M00001.
Step 6: Phosphoenolpyruvate => Oxaloacetate. Reaction R00345 (ppc), as in step 3 of module M00173.
Step 7: Oxaloacetate <=> (S)-Malate. Reaction R00342 (HNO51_15080), as in step 10 of module M00009.
Step 8: (S)-Malate => L-Malyl-CoA. Reaction R01256. No gene is listed for this step.
Step 9: L-Malyl-CoA <=> Glyoxylate. Reaction R00473. No gene is listed for this step.
Step 10: Glyoxylate => Glycine. Reaction R00588 (HNO51_16330), as in step 2 of module M00346.

Photorespiration (module M00532, partly present):
Step 1: D-Ribulose 1,5-bisphosphate => 2-Phosphoglycolate + 3-Phospho-D-glycerate. Reaction R03140. No gene is listed for this step.
Step 2: 2-Phosphoglycolate => Glycolate. Reaction R01334. No gene is listed for this step.
Step 3: Glycolate + Oxygen => Glyoxylate + Hydrogen peroxide. Reaction R00475. No gene is listed for this step.
Step 4: Hydrogen peroxide => Oxygen. 2 Hydrogen peroxide <=> Oxygen + 2 H2O (R00009, EC 1.11.1.6). Catalysed by catalase: katE (HNO51_06655).
Step 5: From the product of step 3: Glyoxylate + L-Glutamate => 2-Oxoglutarate + Glycine. Glycine + 2-Oxoglutarate <=> Glyoxylate + L-Glutamate (R00372, EC 2.6.1.44). Catalysed by alanine-glyoxylate transaminase / serine-glyoxylate transaminase / serine-pyruvate transaminase: HNO51_16330.
  Alternative to step 5: Glyoxylate => Glycine. L-Alanine + Glyoxylate <=> Pyruvate + Glycine (R00369, EC 2.6.1.44). Catalysed by alanine-glyoxylate transaminase / serine-glyoxylate transaminase / serine-pyruvate transaminase: HNO51_16330.
Step 6: Glycine => L-Serine. Reaction R00945 (HNO51_01300, HNO51_15365), as in step 1 of module M00346.
Step 7: L-Serine + Glyoxylate => Hydroxypyruvate + Glycine. Reaction R00588 (HNO51_16330), as in step 2 of module M00346.
Step 8: Hydroxypyruvate => D-Glycerate. Reaction R01388 (HNO51_10805), as in step 3 of module M00346.
Step 9: D-Glycerate => 3-Phospho-D-glycerate. Reaction R01514. No gene is listed for this step.
Step 10: From the product of step 7: Glycine => Ammonia. Reaction R01221 (gcvP, HNO51_03375, lpdA, gcvT, gcvH), as in step 4 of module M00621.

Further reactions:
  Acetyl-CoA => Malonyl-CoA. ATP + Acetyl-CoA + HCO3- <=> ADP + Orthophosphate + Malonyl-CoA (R00742, EC 6.4.1.2). Catalysed by acetyl-CoA carboxylase, biotin carboxylase subunit: accC (HNO51_12965); acetyl-CoA carboxylase carboxyl transferase subunit alpha: accA (HNO51_02580); acetyl-CoA carboxylase carboxyl transferase subunit beta: HNO51_12625; acetyl-CoA carboxylase biotin carboxyl carrier protein: HNO51_12960.
  3-Hydroxypropionyl-CoA => Propenoyl-CoA. 3-Hydroxypropionyl-CoA <=> Propenoyl-CoA + H2O (R03045, EC 4.2.1.17). Catalysed by 3-hydroxyacyl-CoA dehydrogenase / enoyl-CoA hydratase / 3-hydroxybutyryl-CoA epimerase / enoyl-CoA isomerase: fadB (HNO51_14035).
  (R)-Methylmalonyl-CoA <=> Succinyl-CoA (R00833, EC 5.4.99.2). Catalysed by methylmalonyl-CoA mutase, N-terminal domain: HNO51_06980; methylmalonyl-CoA mutase, C-terminal domain: HNO51_06975.
  Crotonoyl-CoA <=> (S)-3-Hydroxybutanoyl-CoA. (S)-3-Hydroxybutanoyl-CoA <=> Crotonoyl-CoA + H2O (R03026, EC 4.2.1.150, 4.2.1.17). Catalysed by short-chain-enoyl-CoA hydratase: HNO51_06090, HNO51_16340; 3-hydroxyacyl-CoA dehydrogenase / enoyl-CoA hydratase / 3-hydroxybutyryl-CoA epimerase / enoyl-CoA isomerase: fadB.
  (S)-3-Hydroxybutanoyl-CoA <=> Acetoacetyl-CoA. (S)-3-Hydroxybutanoyl-CoA + NAD+ <=> Acetoacetyl-CoA + NADH + H+ (R01975, EC 1.1.1.35). Catalysed by 3-hydroxyacyl-CoA dehydrogenase / enoyl-CoA hydratase / 3-hydroxybutyryl-CoA epimerase / enoyl-CoA isomerase: fadB; 3-hydroxyacyl-CoA dehydrogenase: HNO51_10330.
  Acetoacetyl-CoA <=> Acetyl-CoA. 2 Acetyl-CoA <=> CoA + Acetoacetyl-CoA (R00238, EC 2.3.1.9). Catalysed by acetyl-CoA C-acetyltransferase: HNO51_07455, HNO51_19670.
  Acetoacetyl-CoA <=> (R)-3-Hydroxybutanoyl-CoA. (R)-3-Hydroxybutanoyl-CoA + NADP+ <=> Acetoacetyl-CoA + NADPH + H+ (R01977, EC 1.1.1.36). Catalysed by acetoacetyl-CoA reductase: phbB (HNO51_02150).
  beta-D-Glucose 6-phosphate => D-Glucono-1,5-lactone 6-phosphate. beta-D-Glucose 6-phosphate + NAD+ <=> D-Glucono-1,5-lactone 6-phosphate + NADH + H+ (R10907, EC 1.1.1.363). Catalysed by glucose-6-phosphate 1-dehydrogenase: zwf.
  (S)-Malate <=> Pyruvate. (S)-Malate + NAD+ <=> Pyruvate + CO2 + NADH + H+ (R00214, EC 1.1.1.38). Catalysed by malate dehydrogenase (oxaloacetate-decarboxylating): HNO51_02435.
  Acetate => Acetyl-CoA. ATP + Acetate + CoA <=> AMP + Diphosphate + Acetyl-CoA (R00235, EC 6.2.1.1). Catalysed by acetyl-CoA synthetase: acs (HNO51_04310), HNO51_07465, acsA (HNO51_08685), HNO51_18820.
  10-Formyltetrahydrofolate => 5,10-Methenyltetrahydrofolate. 5,10-Methenyltetrahydrofolate + H2O <=> 10-Formyltetrahydrofolate + H+ (R01655, EC 3.5.4.9). Catalysed by methylenetetrahydrofolate dehydrogenase (NADP+) / methenyltetrahydrofolate cyclohydrolase: folD (HNO51_01005), folD (HNO51_10095).
  5,10-Methenyltetrahydrofolate => 5,10-Methylenetetrahydrofolate. 5,10-Methylenetetrahydrofolate + NADP+ <=> 5,10-Methenyltetrahydrofolate + NADPH (R01220, EC 1.5.1.5). Catalysed by methylenetetrahydrofolate dehydrogenase (NADP+) / methenyltetrahydrofolate cyclohydrolase: folD.
  5,10-Methylenetetrahydrofolate => 5-Methyltetrahydrofolate. 5-Methyltetrahydrofolate + NAD+ <=> 5,10-Methylenetetrahydrofolate + NADH + H+ (R07168, EC 1.5.1.54). Catalysed by methylenetetrahydrofolate reductase (NADH): HNO51_00975, metF (HNO51_01920).
  3-Oxopropanoate => Acetyl-CoA. 3-Oxopropanoate + CoA + NAD+ <=> Acetyl-CoA + CO2 + NADH + H+ (R00705, EC 1.2.1.18, 1.2.1.27). Catalysed by malonate-semialdehyde dehydrogenase (acetylating) / methylmalonate-semialdehyde dehydrogenase: HNO51_05310, HNO51_09580, HNO51_16825.
  3-Oxopropanoate => Acetyl-CoA. 3-Oxopropanoate + CoA + NADP+ <=> Acetyl-CoA + CO2 + NADPH + H+ (R00706, EC 1.2.1.18). Catalysed by malonate-semialdehyde dehydrogenase (acetylating) / methylmalonate-semialdehyde dehydrogenase: HNO51_05310, HNO51_09580, HNO51_16825.
  Trimethylamine => 2-(Methylthio)ethanesulfonate. Trimethylamine + Coenzyme M <=> 2-(Methylthio)ethanesulfonate + Dimethylamine (R09124, EC 2.1.1.250). Catalysed by trimethylamine---corrinoid protein Co-methyltransferase: HNO51_01010.
  Oxaloacetate => Phosphoenolpyruvate. ATP + Oxaloacetate <=> ADP + Phosphoenolpyruvate + CO2 (R00341, EC 4.1.1.49). Catalysed by phosphoenolpyruvate carboxykinase (ATP): HNO51_15200.
  (S)-Malate <=> Pyruvate + CO2. (S)-Malate + NADP+ <=> Pyruvate + CO2 + NADPH + H+ (R00216, EC 1.1.1.40). Catalysed by malate dehydrogenase (oxaloacetate-decarboxylating)(NADP+): HNO51_02710.
  D-Ribose 5-phosphate <=> 5-Phospho-alpha-D-ribose 1-diphosphate. ATP + D-Ribose 5-phosphate <=> AMP + 5-Phospho-alpha-D-ribose 1-diphosphate (R01049, EC 2.7.6.1). Catalysed by ribose-phosphate pyrophosphokinase: HNO51_13535, HNO51_13985.
  Pyruvate => Acetyl-CoA. Pyruvate + CoA + NAD+ <=> Acetyl-CoA + CO2 + NADH + H+ (R00209, EC 1.2.1.104). Catalysed by pyruvate dehydrogenase E1 component: aceE (HNO51_04265); dihydrolipoyl dehydrogenase: HNO51_03375, lpdA; pyruvate dehydrogenase E2 component (dihydrolipoyllysine-residue acetyltransferase): aceF (HNO51_04270), HNO51_08695, HNO51_08970.
  Crotonoyl-CoA => Butanoyl-CoA. Butanoyl-CoA + NAD+ <=> Crotonoyl-CoA + NADH + H+ (R01171, EC 1.3.1.44). Catalysed by enoyl-[acyl-carrier protein] reductase / trans-2-enoyl-CoA reductase (NAD+): HNO51_17430.
  (S)-3-Hydroxybutanoyl-CoA <=> Acetoacetyl-CoA. (S)-3-Hydroxybutanoyl-CoA + NADP+ <=> Acetoacetyl-CoA + NADPH + H+ (R01976, EC 1.1.1.157). Catalysed by 3-hydroxybutyryl-CoA dehydrogenase: HNO51_06085, HNO51_10305.
  2-Oxoglutarate => Succinyl-CoA. 2-Oxoglutarate + CoA + NAD+ <=> Succinyl-CoA + CO2 + NADH + H+ (R08549, EC 1.2.1.105). Catalysed by 2-oxoglutarate dehydrogenase E1 component: HNO51_06520; dihydrolipoyl dehydrogenase: HNO51_03375, lpdA; 2-oxoglutarate dehydrogenase E2 component (dihydrolipoamide succinyltransferase): odhB.
  alpha-D-Glucose 6-phosphate <=> beta-D-Fructose 6-phosphate (R02740, EC 5.3.1.9). Catalysed by glucose-6-phosphate isomerase: pgi.
  L-Serine => Ammonia + Pyruvate. L-Serine <=> Pyruvate + Ammonia (R00220, EC 4.3.1.17, 4.3.1.19). Catalysed by L-serine dehydratase: HNO51_04915; threonine dehydratase: ilvA (HNO51_00095), HNO51_08560, eutB (HNO51_15740).
  Ammonia => Carbamoyl phosphate. ATP + Ammonia + HCO3- <=> ADP + Carbamoyl phosphate + H2O (R00150, EC 2.7.2.2). Catalysed by carbamate kinase: arcC (HNO51_06065).
  Formate => CO2. Formate + NAD+ <=> H+ + CO2 + NADH (R00519, EC 1.17.1.9). Catalysed by formate dehydrogenase major subunit: fdhF (HNO51_14205), fdnG (HNO51_20260), fdhF (HNO51_20310); formate dehydrogenase iron-sulfur subunit: fdxH (HNO51_20265), HNO51_20315; formate dehydrogenase subunit delta: HNO51_20300; formate dehydrogenase subunit gamma: HNO51_20270, HNO51_20320.
  D-Gluconic acid => 6-Phospho-D-gluconate. ATP + D-Gluconic acid <=> ADP + 6-Phospho-D-gluconate (R01737, EC 2.7.1.12). Catalysed by gluconokinase: HNO51_08515.
  Formaldehyde => Formate. S-Formylglutathione + H2O <=> Formate + Glutathione (R00527, EC 3.1.2.12). Catalysed by S-formylglutathione hydrolase: fghA (HNO51_04955).
  Formaldehyde => Formate. Formaldehyde + NAD+ + H2O <=> Formate + NADH + H+ (R00604, EC 1.2.1.46). Catalysed by glutathione-independent formaldehyde dehydrogenase: fdhA (HNO51_20345).
  Formaldehyde => Formate. Glutathione + Formaldehyde <=> S-(Hydroxymethyl)glutathione (R06982, EC 4.4.1.22). Catalysed by S-(hydroxymethyl)glutathione synthase: gfa (HNO51_18715).
  Formaldehyde => Formate. S-(Hydroxymethyl)glutathione + NAD+ <=> S-Formylglutathione + NADH + H+ (R06983, EC 1.1.1.284). Catalysed by S-(hydroxymethyl)glutathione dehydrogenase / alcohol dehydrogenase: HNO51_04950, HNO51_18710.
  D-Glucono-1,5-lactone => D-Gluconic acid. D-Glucono-1,5-lactone + H2O <=> D-Gluconic acid (R01519, EC 3.1.1.17). Catalysed by gluconolactonase: HNO51_01550.

Modules complete in this genome:
  Serine biosynthesis, glycerate-3P => serine (M00020)
  Cysteine biosynthesis, serine => cysteine (M00021)
  Citrate cycle, first carbon oxidation, oxaloacetate => 2-oxoglutarate (M00010)
  Citrate cycle, second carbon oxidation, 2-oxoglutarate => oxaloacetate (M00011)
  Glyoxylate cycle (M00012)
  Glycolysis, core module involving three-carbon compounds (M00002)
  PRPP biosynthesis, ribose-5P => PRPP (M00005)
  Glycolysis (Embden-Meyerhof pathway), glucose => pyruvate (M00001)
  Pentose phosphate pathway, non-oxidative phase, fructose-6P => ribose-5P (M00007)
  Entner-Doudoroff pathway, glucose-6P => glyceraldehyde-3P + pyruvate (M00008)
  Citrate cycle (TCA cycle, Krebs cycle) (M00009)
  Glycine cleavage system (M00621)
  Phosphate acetyltransferase-acetate kinase pathway, acetyl-CoA => acetate (M00579)
  CAM (Crassulacean acid metabolism), dark (M00168)
  Pyruvate oxidation, pyruvate => acetyl-CoA (M00307)
  Methylcitrate cycle (M00982)
